# Degradation of aromatic compounds - Neisseria mucosa FDAARGOS_260
KEGG pathway nsi01220
Organism: Neisseria mucosa FDAARGOS_260 (Prokaryotes > Bacteria > Betaproteobacteria > Neisseria)
Derived from the reference map by orthology, which does not show that the pathway is active here.
Class: Pathway map

Reactions
  2-Hydroxymuconate <=> gamma-Oxalocrotonate (R03966, EC 5.3.2.6). Catalysed by 4-oxalocrotonate tautomerase: A6J88_11700.
  Acetaldehyde => Acetyl-CoA. Acetaldehyde + CoA + NAD+ <=> Acetyl-CoA + NADH + H+ (R00228, EC 1.2.1.10). Catalysed by acetaldehyde dehydrogenase / alcohol dehydrogenase: A6J88_04440.
  2-Hydroxy-5-methyl-cis,cis-muconate <=> 2-Oxo-5-methyl-cis-muconate (R05389, EC 5.3.2.6). Catalysed by 4-oxalocrotonate tautomerase: A6J88_11700.
  Phenol => 4-Hydroxybenzoate. 4-Hydroxybenzoate <=> Phenol + CO2 (R01238, EC 4.1.1.61). Catalysed by flavin prenyltransferase: A6J88_00295.
  4-Hydroxyphenylacetate => 3,4-Dihydroxyphenylacetate. 4-Hydroxyphenylacetate + Oxygen + NADH + H+ <=> 3,4-Dihydroxyphenylacetate + NAD+ + H2O (R02698, EC 1.14.14.9). Catalysed by flavin reductase (NADH): hpaC (A6J88_13285).
  1-Hydroxymethylnaphthalene => 1-Naphthaldehyde. 1-Hydroxymethylnaphthalene + NAD+ <=> 1-Naphthaldehyde + NADH + H+ (R06917, EC 1.1.1.1). Catalysed by S-(hydroxymethyl)glutathione dehydrogenase / alcohol dehydrogenase: A6J88_08110; acetaldehyde dehydrogenase / alcohol dehydrogenase: A6J88_04440; alcohol dehydrogenase, propanol-preferring: A6J88_06180.
  (2-Naphthyl)methanol => 2-Naphthaldehyde. (2-Naphthyl)methanol + NAD+ <=> 2-Naphthaldehyde + NADH + H+ (R06927, EC 1.1.1.1). Catalysed by S-(hydroxymethyl)glutathione dehydrogenase / alcohol dehydrogenase: A6J88_08110; acetaldehyde dehydrogenase / alcohol dehydrogenase: A6J88_04440; alcohol dehydrogenase, propanol-preferring: A6J88_06180.
